Tryptophan metabolism in Cutibacterium acnes HL087PA2
Subsystem of AGORA2 Cutibacterium acnes HL087PA2, a genome-scale metabolic model of Cutibacterium acnes HL087PA2, version 2.01. It holds 10 reactions and 13 genes.

1. 2-Aminomuconate Reductase, EC 1.5.1.-
   2-aminomuconate(2-) + H2O + H+ + NADPH -> 2-oxoadipate(2-) + NADP+ + Ammonium  (cytosol)
   Genes: WP_002541498.1

2. 5-(2-Formylethyl)-4,6-dihydroxypicolinate: NADP+ Oxidoreductase
   5-(beta-Formylethyl)-4,6-dihydroxypicolinate + H2O + NADP+ <-> 5-(beta-Carboxyethyl)-4,6-dihydroxypicolinate + 2 H+ + NADPH  (cytosol)
   Genes: HMPREF9580_RS01505 or WP_011183651.1

3. 5-(2-Formylethyl)-4,6-dihydroxypicolinate: NAD+ Oxidoreductase
   5-(beta-Formylethyl)-4,6-dihydroxypicolinate + H2O + NAD+ <-> 5-(beta-Carboxyethyl)-4,6-dihydroxypicolinate + 2 H+ + NADH  (cytosol)
   Genes: HMPREF9580_RS01505 or WP_011183651.1

4. Catalase, EC 1.11.1.6
   2 3-hydroxyanthranilate + 4 O2 -> Cinnavalininate + 2 Hydrogen peroxide + 4 H+ + 2 superoxide  (cytosol)
   Genes: WP_002515777.1 or HMPREF9580_RS02555

5. phosphoribosylanthranilate isomerase, EC 5.3.1.24
   N-(5-Phospho-D-ribosyl)anthranilate <-> 1-(2-Carboxyphenylamino)-1-deoxy-D-ribulose 5-phosphate  (cytosol)
   Genes: 765082.3.1401_7.peg

6. indole-3-glycerol-phosphate synthase, EC 4.1.1.48
   1-(2-Carboxyphenylamino)-1-deoxy-D-ribulose 5-phosphate + H+ -> C-(3-Indolyl)-glycerol 3-phosphate + CO2 + H2O  (cytosol)
   Genes: 765082.3.1374_9.peg

7. tryptophan synthase (indoleglycerol phosphate), EC 4.2.1.20
   C-(3-Indolyl)-glycerol 3-phosphate + L-serine -> Glyceraldehyde 3-phosphate + H2O + L-tryptophan  (cytosol)
   Genes: 765082.3.1375_11.peg or 765082.3.1376_10.peg

8. (1S,2R)-1-C-(indol-3-yl)glycerol 3-phosphate, EC 4.2.1.20
   C-(3-Indolyl)-glycerol 3-phosphate <-> Glyceraldehyde 3-phosphate + Indole  (cytosol)
   Genes: (HMPREF9580_RS04725 and HMPREF9580_RS04730) or HMPREF9580_RS01580

9. tryptophan synthase (indole), EC 4.2.1.122, 4.2.1.20
   Indole + L-serine -> H2O + L-tryptophan  (cytosol)
   Genes: (HMPREF9580_RS04730 and HMPREF9580_RS04725) or HMPREF9580_RS01580

10. Tryptophanase (L-tryptophan) irreversible
   H2O + L-tryptophan -> Indole + Ammonium + Pyruvate  (cytosol)
   Genes: HMPREF9580_RS05055